GDP-L-fucose biosynthesis I (from GDP-D-mannose) in an organism or community that the file does not name
Subsystem of output_orthofinder_from_CFT073 (PaulineGHG/aucomana), a genome-scale metabolic model of an organism or community that the file does not name. It holds 3 reactions and 2 genes.

1. GDP-mannose 4,6-dehydratase
   GDP-α-D-mannose -> GDP-4-dehydro-α-D-rhamnose + H2O  (cytosol)
   Genes: SF2116

2. GDP-fucose synthetase
   GDP-4-dehydro-α-D-rhamnose -> GDP-4-dehydro-6-deoxy-β-L-galactose  (cytosol)
   Genes: SF2115

3. GDP-fucose synthetase
   GDP-4-dehydro-6-deoxy-β-L-galactose + NADPH + H+ -> GDP-β-L-fucose + NADP+  (cytosol)
   Genes: SF2115